Lactobacillus oeni DSM 19972 (Tjmoutinho/Lactobacillus): Lysine biosynthesis
Organism: Liquorilactobacillus oeni DSM 19972
7 reactions and 4 genes.
The model file names no subsystems; reactions are grouped by the subsystem or pathway that their identifiers have in BiGG, VMH, KEGG or MetaCyc, so a group may be only a fragment of its pathway.

- H2O + N-acetyl-LL-2,6-diaminopimelate <-> Acetate + LL-2,6-Diaminopimelate in the cytosol. N6-Acetyl-LL-2,6-diaminoheptanedioate amidohydrolase (EC 3.5.1.47), encoded by 1423777_._3_._peg_._139.
- LL-2,6-Diaminopimelate <-> meso-2,6-Diaminopimelate in the cytosol. LL-2,6-Diaminoheptanedioate 2-epimerase (EC 5.1.1.7), encoded by 1423777_._3_._peg_._1848.
- H+ + meso-2,6-Diaminopimelate <-> CO2 + L-Lysine in the cytosol. meso-2,6-diaminoheptanedioate carboxy-lyase (L-lysine-forming) (EC 4.1.1.20), encoded by 1423777_._3_._peg_._1378.
- ATP + meso-2,6-Diaminopimelate + UDP-N-acetylmuramoyl-L-alanyl-D-glutamate -> ADP + Phosphate + H+ + UDP-N-acetylmuramoyl-L-alanyl-D-gamma-glutamyl-meso-2-6-diaminopimelate in the cytosol. UDP-N-acetylmuramoyl-L-alanyl-D-glutamate:(L)-meso-2,6-diaminoheptanedioate gamma-ligase (ADP-forming) (EC 6.3.2.13), no gene assigned.
- ATP + Ala-Ala + UDP-N-acetylmuramoyl-L-alanyl-D-gamma-glutamyl-meso-2-6-diaminopimelate -> ADP + Phosphate + H+ + UDP-N-acetylmuramoyl-L-alanyl-D-glutamyl-6-carboxy-L-lysyl-D-alanyl- D-alanine in the cytosol. UDP-N-acetylmuramoyl-L-alanyl-D-glutamyl-meso-2,6-diaminoheptanedioate:D-alanyl-D-alanine ligase(ADP-forming) (EC 6.3.2.10, 6.3.2.15), no gene assigned.
- L-2-Amino-6-oxopimelate -> H2O + H+ + tetrahydrodipicolinate in the cytosol. rxn03012 (EC 3.5.99.-), no gene assigned.
- H2O + Acetyl-CoA + tetrahydrodipicolinate <-> CoA + L-2-Acetamido-6-oxopimelate in the cytosol. Acetyl-CoA:L-2,3,4,5-tetrahydrodipicolinate N2-acetyltransferase (EC 2.3.1.89), encoded by 1423777_._3_._peg_._138.

Genes: 1423777_._3_._peg_._138, 1423777_._3_._peg_._1848, 1423777_._3_._peg_._139, 1423777_._3_._peg_._1378